One subsystem of ecoli (jotech/gapseq), a genome-scale metabolic model of an organism or community that the file does not name: 4 reactions and 1 gene.

- NAD + Cholate → H+ + NADH + 3alpha,12alpha-Dihydroxy-7-oxo-5beta-cholanate in the cytosol. 3alpha,7alpha,12alpha-Trihydroxy-5beta-cholanate:NAD+ 7-oxidoreductase (EC 1.1.1.159), encoded by NP_416136.1.
- NAD + Chenodiol → H+ + NADH + (3alpha,5beta)-3-hydroxy-7-oxocholan-24-oate in the cytosol. chenodeoxycholate dehydrogenase chenodeoxycholate dehydrogenase (EC 1.1.1.159), encoded by NP_416136.1.
- NAD [cytosol] + Cholate [extracellular space] → H+ [cytosol] + NADH [cytosol] + 3alpha,12alpha-Dihydroxy-7-oxo-5beta-cholanate [extracellular space]. 7-alpha hydroxysteroid dehydrogenase, NAD+ dependent, cholate specific (EC 1.1.1.159), encoded by NP_416136.1.
- NAD [cytosol] + Chenodiol [extracellular space] → H+ [cytosol] + NADH [cytosol] + (3alpha,5beta)-3-hydroxy-7-oxocholan-24-oate [extracellular space]. 7-alpha hydroxysteroid dehydrogenase, NAD+ dependent (EC 1.1.1.159), encoded by NP_416136.1.

Subsystem: PWY-8254